790_or_mb1_mdr_rdr_dp_mb2_lib_bz_fix (JorgeAEP/JorgeEspejel_MasterThesis): Nucleotide Metabolism
Organism: an organism or community that the file does not name
6 reactions and 4 genes.
The model file names no subsystems; reactions are grouped by the subsystem or pathway that their identifiers have in BiGG, VMH, KEGG or MetaCyc, so a group may be only a fragment of its pathway.

1. CTP synthase  NH3, EC 6.3.4.2
   ATP + Ammonium + UTP -> ADP + CTP + 2 H+ + Phosphate  (cytosol)
   Genes: COMOFD_00514 or COMOFD_04221

2. Deoxyuridine phosphorylase
   Deoxyuridine + Phosphate <-> 2-Deoxy-D-ribose 1-phosphate + Uracil  (cytosol)

3. Purine-nucleoside phosphorylase (Deoxyguanosine)
   Deoxyguanosine + Phosphate <-> 2-Deoxy-D-ribose 1-phosphate + Guanine  (cytosol)

4. Purine-nucleoside phosphorylase (Deoxyinosine)
   Deoxyinosine + Phosphate <-> 2-Deoxy-D-ribose 1-phosphate + Hypoxanthine  (cytosol)

5. 5-Methylcytosine aminohydrolase, EC 3.5.4.1
   5-Methylcytosine + H2O + H+ -> Ammonium + Thymine  (cytosol)
   Genes: COMOFD_00387 or COMOFD_03610

6. Thymidine kinase (ATP:thymidine)
   ATP + Thymidine -> ADP + DTMP + H+  (cytosol)

Genes: COMOFD_00514, COMOFD_04221, COMOFD_00387, COMOFD_03610